GCF_000154205.1_ASM15420v1_genomic (zimmmermann-kogadeeva-group/GEMsembler): poly(3-O-beta-D-glucopyranosyl-N-acetylgalactosamine 1-phosphate) wall teichoic acid biosynthesis
Organism: an organism or community that the file does not name
3 reactions and 2 genes.

1. UDP-N-acetyl-D-glucosamine 2-epimerase (rxn00292_c0), EC 5.1.3.14
   H2O + UDP-N-acetylglucosamine -> UDP + N-Acetyl-D-mannosamine  (cytosol)
   Genes: NZ_DS362244.1_206730_207860 or NZ_DS362245.1_187184_186042
   KEGG R00414; MetaNetX MNXR105025

2. UDP-N-acetyl-D-glucosamine 2-epimerase (rxn00297_c0), EC 5.1.3.14
   UDP-N-acetylglucosamine <-> UDP-N-acetyl-D-mannosamine  (cytosol)
   Genes: NZ_DS362244.1_206730_207860 or NZ_DS362245.1_187184_186042
   MetaNetX MNXR105024

3. N-acetyl-D-mannosamine N-acetylmannosaminohydrolase (rxn01953_c0), EC 5.1.3.14
   H2O + UDP-N-acetyl-D-mannosamine -> UDP + N-Acetyl-D-mannosamine  (cytosol)
   Genes: NZ_DS362244.1_206730_207860 or NZ_DS362245.1_187184_186042
   MetaNetX MNXR107680